Automatically generated model for Zebrafish-Liver-wt - Zebrafish-Liver-wt (SimonLammmm/ad-pd-retinoid), a genome-scale metabolic model of an organism or community that the file does not name: subsystems with one or two reactions
The model file names no subsystems; reactions are grouped by the subsystem or pathway that their identifiers have in BiGG, VMH, KEGG or MetaCyc, so a group may be only a fragment of its pathway.

Porphyrin and chlorophyll metabolism
1. Fe(II):oxygen oxidoreductase; [cytosol], EC 1.16.3.1
   O2 + 4 H+ + 4 Fe2+ -> 2 H2O + 4 Fe3+  (cytoplasm)
2. Fe(II):oxygen oxidoreductase; [plasma membrane], EC 1.16.3.1
   O2 + 4 H+ + 4 Fe2+ -> 2 H2O + 4 Fe3+  (extracellular space)

Nitrogen metabolism
1. carbonate hydro-lyase (carbon-dioxide-forming); [cytosol], EC 4.2.1.1
   H+ + Bicarbonate -> H2O + CO2  (cytoplasm)
2. carbonate hydro-lyase (carbon-dioxide-forming); [plasma membrane], EC 4.2.1.1
   H+ + Bicarbonate -> H2O + CO2  (extracellular space)

Methionine and cysteine metabolism
1. S-Adenosyl-L-homocysteine hydrolase [cytosol], EC 3.3.1.1
   H2O + S-Adenosyl-L-homocysteine -> L-Homocysteine + Adenosine  (cytoplasm)

Anaplerotic Reactions
1. (S)-Malate:NADP+ oxidoreductase(oxaloacetate-decarboxylating) [cytosol], EC 1.1.1.40
   NADP+ + L-Malate -> NADPH + CO2 + Pyruvate + H+  (cytoplasm)
2. inorganic diphosphatase [cytosol], EC 3.6.1.1
   H2O + Diphosphate -> 2 Phosphate + H+  (cytoplasm)

Membrane Lipid Metabolism
1. Acetyl-CoA:acetyl-CoA C-acetyltransferase [endoplasmic reticulum membrane], EC 2.3.1.9
   2 Acetyl-CoA <-> CoA + Acetoacetyl-CoA  (cytoplasm)
2. acetyl-CoA carboxylase  [cytosol], EC 6.4.1.2
   ATP + Acetyl-CoA + Bicarbonate -> ADP + Phosphate + H+ + Malonyl-CoA  (cytoplasm)

UREA CYCLE
1. L-Glutamate 5-semialdehyde:NAD+ oxidoreductase [mitochondria], EC 1.5.1.12
   H2O + NAD+ + L-Glutamate 5-semialdehyde <-> NADH + L-Glutamate + H+  (mitochondrial matrix)

Glutathione metabolism
1. Isocitrate:NADP+ oxidoreductase (decarboxylating) [mitochondria], EC 1.1.1.42
   NADP+ + Isocitrate <-> NADPH + CO2 + 2-Oxoglutarate + H+  (mitochondrial matrix)

Amino sugar and nucleotide sugar metabolism
1. UDP-N-acetyl-D-glucosamine 2-epimerase [cytosol], EC 5.1.3.14
   H2O + UDP-N-acetyl-D-glucosamine -> UDP + N-Acetyl-D-mannosamine  (cytoplasm)

Cysteine Metabolism
1. ATP:adenylylsulfate 3'-phosphotransferase [cytosol], EC 2.7.1.25
   ATP + Adenosine 5'-phosphosulfate -> ADP + 3'-Phosphoadenylyl sulfate  (cytoplasm)
2. L-Cysteine hydrogen-sulfide-lyase (deaminating; pyruvate-forming) [cytosol], EC 4.4.1.1
   H2O + L-Cysteine -> Ammonia + Pyruvate + Hydrogen sulfide  (cytoplasm)

Vitamin B2 metabolism
1. riboflavin-5-phosphate phosphohydrolase (acid optimum) [cytosol], EC 3.1.3.2
   H2O + FMN -> Phosphate + Riboflavin  (cytoplasm)
2. Nicotinamide ribonucleotide phosphohydrolase [cytosol], EC 3.1.3.5
   H2O + NMN -> Phosphate + N Ribosylnicotinamide C11H15N2O5  (cytoplasm)

Nucleotide Metabolism
1. UTP:ammonia ligase (ADP-forming) [cytosol], EC 6.3.4.2
   ATP + Ammonia + UTP -> ADP + Phosphate + CTP  (cytoplasm)

Redox Metabolism
1. methanol:hydrogen-peroxide oxidoreductase [cytosol], EC 1.11.1.7
   Hydrogen peroxide + Methanol -> 2 H2O + Formaldehyde  (cytoplasm)

Thiamine metabolism
1. ATP:thiamine-diphosphate phosphotransferase [cytosol], EC 2.7.6.2
   ATP + Thiamine diphosphate -> ADP + Thiamin triphosphate C12H16N4O10P3S  (cytoplasm)
2. Thiamin-triphosphate phosphohydrolase [cytosol], EC 3.6.1.28
   H2O + Thiamin triphosphate C12H16N4O10P3S -> Phosphate + Thiamine diphosphate  (cytoplasm)

Inorganic Ion Transport and Metabolism
1. Farnesyl-diphosphate:farnesyl-diphosphate farnesyltransferase [endoplasmic reticulum membrane], EC 2.5.1.21
   2 Farnesyl diphosphate [membrane] -> Diphosphate [cytoplasm] + Presqualene diphosphate [membrane]

Tyrosine, Tryptophan, and Phenylalanine Metabolism
1. L-tyrosine:2-oxoglutarate aminotransferase [cytosol], EC 2.6.1.1
   2-Oxoglutarate + L-Tyrosine <-> L-Glutamate + 2-Hydroxy-3-(4-hydroxyphenyl)propenoate  (cytoplasm)

Ubiquinone and other terpenoid-quinone biosynthesis
1. L-tyrosine:2-oxoglutarate aminotransferase [mitochondria], EC 2.6.1.1, 2.6.1.5
   2-Oxoglutarate + L-Tyrosine <-> L-Glutamate + 2-Hydroxy-3-(4-hydroxyphenyl)propenoate  (mitochondrial matrix)

Threonine and Lysine Metabolism
1. L-threonine acetaldehyde-lyase (glycine-forming) [cytosol], EC 4.1.2.5
   L-Threonine -> Glycine + Acetaldehyde  (cytoplasm)

Glycine, serine, alanine, and threonine metabolism
1. L-serine hydro-lyase (adding hydrogen sulfide, L-cysteine-forming) [cytosol], EC 4.2.1.22
   L-Serine + Hydrogen sulfide -> H2O + L-Cysteine  (cytoplasm)

Nucleotide interconversion
1. ITP:cytidine 5'-phosphotransferase [cytosol], EC 2.7.1.48
   ITP + Cytidine -> CMP + IDP  (cytoplasm)
2. ATP:dUMP phosphotransferase [cytosol], EC 2.7.4.9
   ATP + DUMP <-> ADP + DUDP  (cytoplasm)

Terpenoid backbone biosynthesis
1. ATP:(R)-5-diphosphomevalonate carboxy-lyase (adding ATP; isopentenyl-diphosphate-forming); [peroxisome], EC 4.1.1.33
   ATP + R 5-Diphosphomevalonate C6H10O10P2 -> ADP + Phosphate + CO2 + Isopentenyl diphosphate  (peroxisomal matrix)
2. Isopentenyl-diphosphate delta3-delta2-isomerase [peroxisome], EC 5.3.3.2
   Isopentenyl diphosphate <-> Dimethylallyl diphosphate  (peroxisomal matrix)

Murein Recycling
1. ATP:N-acetyl-D-glucosamine 6-phosphotransferase [cytosol], EC 2.7.1.59
   ATP + N-Acetyl-D-glucosamine -> ADP + N-Acetyl-D-glucosamine 6-phosphate  (cytoplasm)

Glyoxylate Metabolism
1. ATP:(R)-glycerate 3-phosphotransferase [cytosol], EC 2.7.1.31
   ATP + (R)-Glycerate -> ADP + 3-Phospho-D-glycerate  (cytoplasm)

Tetrahydrobiopterin
1. 5,6,7,8-tetrahydrobiopterin:NAD+ oxidoreductase [cytosol], EC 1.5.1.34
   NADH + H+ + 6,7-Dihydrobiopterin -> NAD+ + Tetrahydrobiopterin  (cytoplasm)

TETRAHYDROBIOPTERIN METABOLISM
1. 5,6,7,8-tetrahydrobiopterin:NADP+ oxidoreductase [cytosol], EC 1.5.1.34
   NADPH + H+ + 6,7-Dihydrobiopterin -> NADP+ + Tetrahydrobiopterin  (cytoplasm)

Homogentisate Pathway
1. L-Phenylalanine,tetrahydrobiopterin:oxygen oxidoreductase (4-hydroxylating) [cytosol], EC 1.14.16.1
   O2 + L-Phenylalanine + Tetrahydrobiopterin -> H2O + L-Tyrosine + 6,7-Dihydrobiopterin  (cytoplasm)

Aminosugars metabolism
1. acetyl-CoA:D-glucosamine-6-phosphate N-acetyltransferase [cytosol], EC 2.3.1.4
   Acetyl-CoA + D-Glucosamine 6-phosphate -> CoA + N-Acetyl-D-glucosamine 6-phosphate  (cytoplasm)
2. N-Acetyl-D-glucosamine 1-phosphate 1,6-phosphomutase [cytosol], EC 5.4.2.3
   N-Acetyl-D-glucosamine 6-phosphate <-> N-Acetyl-D-glucosamine 1-phosphate  (cytoplasm)

Sterol Biosynthesis
1. (R)-Mevalonate:NADP+ oxidoreductase (CoA acylating) [endoplasmic reticulum membrane], EC 1.1.1.34
   2 NADPH + 2 H+ + Hydroxymethylglutaryl CoA C27H39N7O20P3S -> 2 NADP+ + CoA + R Mevalonate C6H11O4  (cytoplasm)

Purine catabolism
1. XMP:pyrophosphate phosphoribosyltransferase [cytosol], EC 2.4.2.8
   Diphosphate + Xanthosine 5'-phosphate <-> 5-Phospho-alpha-D-ribose 1-diphosphate + Xanthine  (cytoplasm)

Cell Wall/Membrane/Envelope Metabolism
1. ATP:1,2-diacylglycerol 3-phosphotransferase [plasma membrane], EC 2.7.1.107
   ATP + Diacylglycerol -> ADP + Phosphatidate  (cytoplasm)

Squalene and cholesterol synthesis
1. ATP:(R)-mevalonate 5-phosphotransferase [cytosol], EC 2.7.1.36
   ATP + R Mevalonate C6H11O4 -> ADP + R 5-Phosphomevalonate C6H10O7P  (cytoplasm)
2. ATP:(R)-5-phosphomevalonate phosphotransferase [cytosol], EC 2.7.4.2
   ATP + R 5-Phosphomevalonate C6H10O7P -> ADP + R 5-Diphosphomevalonate C6H10O10P2  (cytoplasm)

Steroid Metabolism
1. Estradiol-17beta:NADP+ 17-oxidoreductase [endoplasmic reticulum membrane], EC 1.1.1.62
   NADP+ + Estradiol c <-> NADPH + H+ + Estrone c  (cytoplasm)

Heme Degradation
1. Bilirubin:NAD+ oxidoreductase [cytosol], EC 1.3.1.24
   NADH + H+ + Biliverdin -> NAD+ + Bilirubin  (cytoplasm)
2. Bilirubin:NADP+ oxidoreductase [cytosol], EC 1.3.1.24
   NADPH + H+ + Biliverdin <-> NADP+ + Bilirubin  (cytoplasm)

Other Amino Acid Metabolism
1. 4-aminobutanal:NAD+ 1-oxidoreductase; [mitochondria], EC 1.2.1.3
   H2O + NAD+ + 4-Aminobutanal <-> NADH + H+ + 4-Aminobutanoate  (mitochondrial matrix)

Aromatic Acid Breakdown
1. 4-Hydroxyphenylacetaldehyde:NAD+ oxidoreductase [cytosol], EC 1.2.1.5
   H2O + NAD+ + 4-Hydroxyphenylacetaldehyde -> NADH + H+ + 4-Hydroxyphenylacetate  (cytoplasm)

Biosynthesis of steroids
1. Presqualene diphosphate:farnesyl-diphosphate farnesyltransferase [endoplasmic reticulum membrane], EC 2.5.1.21
   NADPH [cytoplasm] + H+ [cytoplasm] + Presqualene diphosphate [membrane] -> NADP+ [cytoplasm] + Diphosphate [cytoplasm] + Squalene C30H50 [membrane]
2. lanosterol D24-reductase [endoplasmic reticulum membrane], EC 1.3.1.72
   NADPH [cytoplasm] + H+ [cytoplasm] + Chlstol r [membrane] -> NADP+ [cytoplasm] + Lthstrl r [membrane]

COA SYNTHESIS
1. ATP:pantetheine-4'-phosphate adenylyltransferase [cytosol], EC 2.7.7.3
   ATP + Pantetheine 4'-phosphate -> Diphosphate + Dephospho-CoA  (cytoplasm)
2. Dephospho-CoA nucleotidohydrolase [plasma membrane], EC 3.6.1.9
   H2O + Dephospho-CoA -> AMP + Pantetheine 4'-phosphate  (extracellular space)

Retinol metabolism
1. 11-cis-Retinol:NAD+ oxidoreductase [endoplasmic reticulum], EC 1.1.1.105
   NAD+ + Retinol cis 11 c <-> NADH + H+ + Retinal 11 cis c  (endoplasmic reticulum lumen)

Purine synthesis
1. 5-Phospho-D-ribosylamine:glycine ligase (ADP-forming) [cytosol], EC 6.3.4.13
   ATP + Glycine + 5-Phospho-beta-D-ribosylamine -> ADP + Phosphate + N1-(5-Phospho-D-ribosyl)glycinamide  (cytoplasm)
2. 1-(5-Phosphoribosyl)-5-amino-4-carboxyimidazole:L-aspartate ligase (ADP-forming) [cytosol], EC 6.3.2.6
   ATP + L-Aspartate + 5-amino-1-(5-phospho-D-ribosyl)imidazole-4-carboxylate <-> ADP + Phosphate + (S)-2-[5-Amino-1-(5-phospho-D-ribosyl)imidazole-4-carboxamido]succinate  (cytoplasm)

IMP Biosynthesis
1. 1-(5-phospho-D-ribosyl)-5-amino-4-imidazolecarboxylate carboxy-lyase [cytosol], EC 4.1.1.21
   5-amino-1-(5-phospho-D-ribosyl)imidazole-4-carboxylate <-> CO2 + 5-amino-1-(5-phospho-D-ribosyl)imidazole  (cytoplasm)

Biotin metabolism
1. biotin-carboxyl-carrier-protein:carbon-dioxide ligase (ADP-forming) [cytosol], EC 6.3.4.14
   ATP + Bicarbonate + Holo-[carboxylase] <-> ADP + Phosphate + Carboxybiotin-carboxyl-carrier protein  (cytoplasm)

Linoleic acid metabolism
1. Phosphatidylcholine 2-acylhydrolase [cytosol], EC 3.1.1.4
   H2O [cytoplasm] + Phosphatidylcholine [cytoplasm] -> Linoleate [membrane] + 2-Lysolecithin [membrane]
2. Phosphatidylcholine 2-acylhydrolase [extracellular], EC 3.1.1.4
   H2O [extracellular space] + Phosphatidylcholine [extracellular space] -> Linoleate [membrane] + 2-Lysolecithin [membrane]

Cell wall biosynthesis
1. aminoalcoholphosphotransferase (AAPT1) [endoplasmic reticulum membrane], EC 2.7.8.1
   CMP [cytoplasm] + Plasmenylethanolamine [membrane] <-> CDPethanolamine C11H19N4O11P2 [cytoplasm] + 1-Alkenyl-2-acylglycerol [membrane]

Sterol Metabolism
1. SMO2-2 (sterol 4-alpha-methyl-oxidase 2); C-4 methylsterol oxidase [endoplasmic reticulum membrane], EC 1.14.13.72
   3 NADPH [cytoplasm] + 3 O2 [cytoplasm] + 3 H+ [cytoplasm] + 14-Demethyllanosterol [membrane] -> 4 H2O [cytoplasm] + 3 NADP+ [cytoplasm] + 4alpha-Methylzymosterol-4-carboxylate [membrane]

Drug metabolism - other enzymes
1. 5-fluorouridine:phosphate alpha-D-ribosyltransferase [cytosol], EC 2.4.2.3
   Alpha-D-Ribose 1-phosphate + 5-Fluorouracil <-> Phosphate + 5-Fluorouridine monophosphate  (cytoplasm)
2. 5-fluorouridine monophosphate:diphosphate phospho-alpha-D-ribosyl-transferase [cytosol], EC 2.4.2.10
   5-Phospho-alpha-D-ribose 1-diphosphate + 5-Fluorouracil -> Diphosphate + 5-Fluorouridine monophosphate  (cytoplasm)

Transport, Lysosomal
1. N-acetylneuraminate transport into lysososme
   H+ [cytoplasm] + N-Acetylneuraminate [cytoplasm] <-> H+ [lysosomal lumen] + N-Acetylneuraminate [lysosomal lumen]
2. V-type ATPase, H+ transporting, lysosomal, EC 3.6.3.14
   H2O [cytoplasm] + ATP [cytoplasm] + 3 H+ [cytoplasm] -> ADP [cytoplasm] + Phosphate [cytoplasm] + 4 H+ [lysosomal lumen]

ROS Detoxification
1. 2-Oxobutanoate dehydrogenase [cytosol], EC 1.11.1.6
   2 Hydrogen peroxide -> 2 H2O + O2  (mitochondrial matrix)
2. superoxide dismutase [mitochondria], EC 1.15.1.1
   2 H+ + 2 Superoxide anion -> O2 + Hydrogen peroxide  (mitochondrial matrix)

Carnitine shuttle
1. transport into the mitochondria from cytosol (carnitine) [mitochondria]
   propionyl-carnitine [cytoplasm] -> propionyl-carnitine [mitochondrial matrix]
2. carnitine O-aceyltransferase [mitochondria], EC 2.3.1.7
   CoA + propionyl-carnitine -> Propanoyl-CoA + L-Carnitine  (mitochondrial matrix)

Proline Metabolism
1. L-glutamate 5-semialdehyde dehydratase, reversible, spontaneous [mitochondria]
   L-Glutamate 5-semialdehyde <-> H2O + H+ + 1-Pyrroline-5-carboxylate  (mitochondrial matrix)

SPERMINE DEGRADATION
1. Spermine oxidase
   H2O + O2 + Spermine C10H30N4 <-> Hydrogen peroxide + Spermidine + beta-Aminopropion aldehyde  (cytoplasm)

Expanded DAG metabolism
1. 1-acylglycerol-3-phosphate O-acyltransferase 1 (C16:0, C18:2), EC 2.7.1.48
   1-Acyl sn glycerol 3-phosphate C1920H3622O700P100 [cytoplasm] + Lnlccoa c [membrane] -> CoA [cytoplasm] + Phosphatidate [cytoplasm]

Heme Biosynthesis
1. Fe(III) reduction (ascorbate)[extracellular]
   L-Ascorbate + 2 Fe3+ -> 2 H+ + Dhdascb c + 2 Fe2+  (extracellular space)